Exchange/demand reaction in Streptococcus peroris ATCC 700780
Subsystem of AGORA 1.03 Streptococcus peroris ATCC 700780, a genome-scale metabolic model of Streptococcus peroris ATCC 700780. It holds 144 reactions and 113 genes.

- ATP + H2O → ADP + H+ + phosphate in the cytosol. Demand for ATP, Cytosolic, encoded by g.3605.peg.628.
- → DNA replication in the cytosol. DNA replication, encoded by (g.3605.peg.111 or g.3605.peg.466 or g.3605.peg.1378) and unknown gene and g.3605.peg.19 and g.3605.peg.472 and g.3605.peg.1360 and g.3605.peg.1491 and g.3605.peg.261 and g.3605.peg.22 and g.3605.peg.711 and g.3605.peg.103 and g.3605.peg.957 and g.3605.peg.854 and g.3605.peg.41 and g.3605.peg.836 and g.3605.peg.808 and g.3605.peg.363 and unknown gene and g.3605.peg.229 and g.3605.peg.253 and g.3605.peg.1314 and g.3605.peg.1601 and g.3605.peg.88 and g.3605.peg.1296.
- → Protein biosynthesis in the cytosol. Protein biosynthesis, encoded by g.3605.peg.1289 and g.3605.peg.1336 and g.3605.peg.1005 and g.3605.peg.1597 and g.3605.peg.1012 and g.3605.peg.174 and g.3605.peg.1080 and g.3605.peg.1218 and g.3605.peg.148 and g.3605.peg.1598 and g.3605.peg.1267 and g.3605.peg.1419 and g.3605.peg.1352 and g.3605.peg.1610 and g.3605.peg.1410 and g.3605.peg.663 and g.3605.peg.1190 and g.3605.peg.895 and g.3605.peg.931 and g.3605.peg.8 and g.3605.peg.1206 and g.3605.peg.1235 and g.3605.peg.1095 and g.3605.peg.1196 and g.3605.peg.882 and g.3605.peg.524 and g.3605.peg.1071 and g.3605.peg.1035 and g.3605.peg.1561 and g.3605.peg.844 and g.3605.peg.1220 and g.3605.peg.988 and g.3605.peg.743 and g.3605.peg.18 and g.3605.peg.1207 and g.3605.peg.1303 and (g.3605.peg.1607 or g.3605.peg.1073) and g.3605.peg.451 and g.3605.peg.1072 and g.3605.peg.374 and g.3605.peg.1433 and g.3605.peg.1324 and g.3605.peg.598 and g.3605.peg.64 and g.3605.peg.1165 and g.3605.peg.408 and g.3605.peg.1201 and g.3605.peg.1536 and g.3605.peg.1453 and unknown gene and g.3605.peg.167 and g.3605.peg.772 and g.3605.peg.1397 and g.3605.peg.155 and g.3605.peg.983 and g.3605.peg.1162 and g.3605.peg.1019 and g.3605.peg.1265 and g.3605.peg.538 and g.3605.peg.740 and g.3605.peg.1383 and g.3605.peg.239 and g.3605.peg.981 and g.3605.peg.1154 and g.3605.peg.947 and g.3605.peg.1442 and g.3605.peg.754 and g.3605.peg.1596 and g.3605.peg.727 and g.3605.peg.676 and g.3605.peg.1174 and g.3605.peg.635 and g.3605.peg.1292 and g.3605.peg.1231 and g.3605.peg.1472 and g.3605.peg.1401 and g.3605.peg.842.
- → RNA transcription in the cytosol. RNA transcription, encoded by g.3605.peg.1240 and g.3605.peg.823 and g.3605.peg.1337 and unknown gene and g.3605.peg.1319 and g.3605.peg.216 and g.3605.peg.1340 and g.3605.peg.798 and g.3605.peg.302 and g.3605.peg.333 and g.3605.peg.875 and g.3605.peg.1579 and g.3605.peg.1181.
Boundary reactions, cytosol, leaves the system: 5-Methylthio-D-ribose; L-homocysteine.
Boundary reactions, cytosol, both ways: 4,5-dihydroxy-2,3-pentanedione; Produced biomass; Peptidoglycan polymer (n-1 subunits).
Boundary reactions, extracellular space, both ways: meso-2,6-Diaminoheptanedioate; 2-Demethylmenaquinone 8; 2-Oxobutanoate; L-dopa; 5-hydroxy-L-tryptophan; acetate; acetaldehyde; N-acetyl-D-glucosamine; (R)-Acetoin; Adenine; Adenosine; Adenosylcobalamin; L-alanine; L-alanyl-L-aspartate; L-alanyl-L-glutamine; L-alanyl-L-glutamate; L-alanylglycine; L-alanyl-L-histidine; L-alanyl-L-leucine; L-alanyl-L-threonine; L-arabinose; Arbutin; L-argininium(1+); L-asparagine; L-aspartate(1-); Biotin; calcium(2+); Cob(I)alamin; Cob(II)alamin; Cadmium; cellobiose; L-cysteinylglycine; Chloride; carbon dioxide; Co2+; cytosine; Cu2+; L-cysteine; Cytidine; 2-deoxyadenosine; Deoxycytidine; Deoxyguanosine; dopaminium(1+); ethanol; Fe2+; Fe3+; Folate; Formate; D-Fructose; D-Galactose; galactitol; D-Glucosamine; glycolaldehyde; D-glucose; L-glutamine; L-glutamate(1-); Glycine; Glycyl-L-asparagine; Glycyl-L-aspartate; glycine betaine; Glycerol; Gly-Cys; Glycyl-L-glutamine; Glycyl-L-glutamate; Glycylleucine; Glycyl-L-methionine; Glycylphenylalanine; Glycylproline; Glycyl-L-tyrosine; Guanine; proton; Water; Hg2+; L-histidine; histamium; L-isoleucine; potassium; (S)-lactate; Lactose; L-leucine; L-lysinium(1+); Maltose; Maltohexaose; maltotriose; D-Mannose; D-Methionine; L-methionine; L-methionyl-L-alanine; L-methionine-R-sulfoxide; L-Methionine Sulfoxide; magnesium; Mn2+; D-Mannitol; Menaquinone 8; Sodium; Nicotinate; Ammonium; Nitrite; Nitrate; O2; Ornithine; Lead; L-phenylalanine; Protoheme; hydrogenphosphate; (R)-Pantothenate; propionate; L-proline; Putrescine; Pyridoxamine; Pyridoxal; Pyridoxine; Ubiquinone-8; Riboflavin; Salicin; D-glucitol; L-serine; Siroheme; sulfate; Spermidine; serotonin(1+); Succinate; Sucrose; Thiamin; L-threonine; Thymidine; Trehalose; tryptaminium; tyraminium; L-tyrosine; uracil; Uridine; L-valine; Xanthine; Zinc.

Genes: g.3605.peg.628, g.3605.peg.111, g.3605.peg.466, g.3605.peg.1378, g.3605.peg.19, g.3605.peg.472, g.3605.peg.1360, g.3605.peg.1491, g.3605.peg.261, g.3605.peg.22, g.3605.peg.711, g.3605.peg.103, g.3605.peg.957, g.3605.peg.854, g.3605.peg.41, g.3605.peg.836, g.3605.peg.808, g.3605.peg.363, g.3605.peg.229, g.3605.peg.253, g.3605.peg.1314, g.3605.peg.1601, g.3605.peg.88, g.3605.peg.1296, g.3605.peg.1289, g.3605.peg.1336, g.3605.peg.1005, g.3605.peg.1597, g.3605.peg.1012, g.3605.peg.174, g.3605.peg.1080, g.3605.peg.1218, g.3605.peg.148, g.3605.peg.1598, g.3605.peg.1267, g.3605.peg.1419, g.3605.peg.1352, g.3605.peg.1610, g.3605.peg.1410, g.3605.peg.663, g.3605.peg.1190, g.3605.peg.895, g.3605.peg.931, g.3605.peg.8, g.3605.peg.1206, g.3605.peg.1235, g.3605.peg.1095, g.3605.peg.1196, g.3605.peg.882, g.3605.peg.524, g.3605.peg.1071, g.3605.peg.1035, g.3605.peg.1561, g.3605.peg.844, g.3605.peg.1220, g.3605.peg.988, g.3605.peg.743, g.3605.peg.18, g.3605.peg.1207, g.3605.peg.1303, g.3605.peg.1607, g.3605.peg.1073, g.3605.peg.451, g.3605.peg.1072, g.3605.peg.374, g.3605.peg.1433, g.3605.peg.1324, g.3605.peg.598, g.3605.peg.64, g.3605.peg.1165, g.3605.peg.408, g.3605.peg.1201, g.3605.peg.1536, g.3605.peg.1453, g.3605.peg.167, g.3605.peg.772, g.3605.peg.1397, g.3605.peg.155, g.3605.peg.983, g.3605.peg.1162, g.3605.peg.1019, g.3605.peg.1265, g.3605.peg.538, g.3605.peg.740, g.3605.peg.1383, g.3605.peg.239, g.3605.peg.981, g.3605.peg.1154, g.3605.peg.947, g.3605.peg.1442, g.3605.peg.754, g.3605.peg.1596, g.3605.peg.727, g.3605.peg.676, g.3605.peg.1174, g.3605.peg.635, g.3605.peg.1292, g.3605.peg.1231, g.3605.peg.1472, g.3605.peg.1401, g.3605.peg.842, g.3605.peg.1240, g.3605.peg.823, g.3605.peg.1337, g.3605.peg.1319, g.3605.peg.216, g.3605.peg.1340, g.3605.peg.798, g.3605.peg.302, g.3605.peg.333, g.3605.peg.875, g.3605.peg.1579, g.3605.peg.1181